One subsystem of AGORA2 Lachnospira nov ERR1022394, a genome-scale metabolic model of Lachnospira nov ERR1022394, version 2.01: 12 reactions and 13 genes.
Reactions are grouped by the subsystem they have in other AGORA2 strains.

1. aspartate kinase, irreversible
   L-aspartate + ATP → 4-Phospho-L-aspartate + ADP  (cytoplasm)
   Genes: ERR1022394.contigs.RAST.CDS.1237

2. aspartate-semialdehyde dehydrogenase, EC 1.2.1.11
   L-Aspartate 4-semialdehyde + NADP+ + phosphate ⇌ 4-Phospho-L-aspartate + H+ + NADPH  (cytoplasm)
   Genes: ERR1022394.contigs.RAST.CDS.3009
   MetaNetX MNXR832

3. homoserine dehydrogenase (NADH), EC 1.1.1.3
   L-homoserine + NAD+ ⇌ L-Aspartate 4-semialdehyde + H+ + NADH  (cytoplasm)
   Genes: ERR1022394.contigs.RAST.CDS.1238 or ERR1022394.contigs.RAST.CDS.2536
   MetaNetX MNXR3044

4. homoserine dehydrogenase (NADPH), EC 1.1.1.3
   L-homoserine + NADP+ ⇌ L-Aspartate 4-semialdehyde + H+ + NADPH  (cytoplasm)
   Genes: ERR1022394.contigs.RAST.CDS.2536 or ERR1022394.contigs.RAST.CDS.1238
   MetaNetX MNXR3045

5. homoserine kinase, EC 2.7.1.39
   ATP + L-homoserine → ADP + H+ + O-phosphonato-L-homoserine(2-)  (cytoplasm)
   Genes: ERR1022394.contigs.RAST.CDS.546 or ERR1022394.contigs.RAST.CDS.1597
   Rhea 13988; KEGG R01771; MetaNetX MNXR100737

6. Threonine Synthase, EC 4.2.3.1
   H2O + O-phosphonato-L-homoserine(2-) → phosphate + L-threonine  (cytoplasm)
   Genes: ERR1022394.contigs.RAST.CDS.2457
   KEGG R01466; MetaNetX MNXR104846

7. L-Threonine Deaminase, EC 4.3.1.19
   L-threonine → 2-Oxobutanoate + Ammonium  (cytoplasm)
   Genes: ERR1022394.contigs.RAST.CDS.2820
   KEGG R00996; MetaNetX MNXR104714

8. 3-Phospho-D-glycerateNAD+ 2-oxidoreductase, EC 1.1.1.95
   3-Phospho-D-glycerate + NAD+ ⇌ 3-phosphonatooxypyruvate(3-) + H+ + NADH  (cytoplasm)
   Genes: ERR1022394.contigs.RAST.CDS.2312 or ERR1022394.contigs.RAST.CDS.612
   MetaNetX MNXR4184

9. Phosphoserine Transaminase, EC 2.6.1.52
   3-phosphonatooxypyruvate(3-) + L-glutamate → 2-Oxoglutarate + O-Phospho-L-serine  (cytoplasm)
   Genes: ERR1022394.contigs.RAST.CDS.2313
   Rhea 14332; KEGG R04173; MetaNetX MNXR103225

10. Phosphoserine Phosphatase (L-Serine), EC 3.1.3.3
   H2O + O-Phospho-L-serine → phosphate + L-serine  (cytoplasm)
   Genes: ERR1022394.contigs.RAST.CDS.546
   Rhea 21211; KEGG R00582; MetaNetX MNXR103260

11. Glycine Hydroxymethyltransferase, Reversible, EC 2.1.2.1
   L-serine + 5,6,7,8-Tetrahydrofolate ⇌ Glycine + H2O + 5,10-Methylenetetrahydrofolate  (cytoplasm)
   Genes: ERR1022394.contigs.RAST.CDS.1595
   Rhea 15484; KEGG R00945; MetaNetX MNXR100142

12. sarcosine oxidase, EC 1.5.3.1
   H2O + O2 + Sarcosine → formaldehyde + Glycine + Hydrogen peroxide  (cytoplasm)
   Genes: ERR1022394.contigs.RAST.CDS.1168 and unknown gene
   MetaNetX MNXR4772

Genes: ERR1022394.contigs.RAST.CDS.3009, ERR1022394.contigs.RAST.CDS.1237, ERR1022394.contigs.RAST.CDS.1595, ERR1022394.contigs.RAST.CDS.1238, ERR1022394.contigs.RAST.CDS.2536, ERR1022394.contigs.RAST.CDS.546, ERR1022394.contigs.RAST.CDS.1597, ERR1022394.contigs.RAST.CDS.2312, ERR1022394.contigs.RAST.CDS.612, ERR1022394.contigs.RAST.CDS.2313, ERR1022394.contigs.RAST.CDS.1168, ERR1022394.contigs.RAST.CDS.2820, ERR1022394.contigs.RAST.CDS.2457

Subsystem: Glycine, serine, alanine, and threonine metabolism